Pathway: Nucleotide metabolism - Agarivorans sp. B2Z047
KEGG pathway agq01232
Organism: Agarivorans sp. B2Z047 (Prokaryotes > Bacteria > other Gammaproteobacteria > Agarivorans)
Projected from a reference pathway through KEGG orthologs, so not all of it need apply to this organism.
Class: Pathway map

Deoxyribonucleotide biosynthesis, ADP/GDP/CDP/UDP => dATP/dGTP/dCTP/dUTP (module M00053, complete in this genome)
1) ADP => dADP. dADP + Thioredoxin disulfide + H2O <=> Thioredoxin + ADP (R02017, EC 1.17.4.1). Catalysed by ribonucleoside-diphosphate reductase alpha chain: nrdA (LQZ07_16475); ribonucleoside-diphosphate reductase beta chain: nrdB (LQZ07_16480).
2) dADP <=> dATP. ATP + dADP <=> ADP + dATP (R01137, EC 2.7.4.6). Catalysed by nucleoside-diphosphate kinase: ndk (LQZ07_09615).
3) New starting compound: GDP => dGDP. dGDP + Thioredoxin disulfide + H2O <=> GDP + Thioredoxin (R02019, EC 1.17.4.1). Catalysed by ribonucleoside-diphosphate reductase alpha chain: nrdA; ribonucleoside-diphosphate reductase beta chain: nrdB.
4) dGDP <=> dGTP. ATP + dGDP <=> ADP + dGTP (R01857, EC 2.7.4.6). Catalysed by nucleoside-diphosphate kinase: ndk.
5) New starting compound: CDP => dCDP. dCDP + Thioredoxin disulfide + H2O <=> Thioredoxin + CDP (R02024, EC 1.17.4.1). Catalysed by ribonucleoside-diphosphate reductase alpha chain: nrdA; ribonucleoside-diphosphate reductase beta chain: nrdB.
6) dCDP <=> dCTP. ATP + dCDP <=> ADP + dCTP (R02326, EC 2.7.4.6). Catalysed by nucleoside-diphosphate kinase: ndk.
7) New starting compound: UDP <=> dUDP. dUDP + Thioredoxin disulfide + H2O <=> Thioredoxin + UDP (R02018, EC 1.17.4.1). Catalysed by ribonucleoside-diphosphate reductase alpha chain: nrdA; ribonucleoside-diphosphate reductase beta chain: nrdB.
8) dUDP <=> dUTP. ATP + dUDP <=> ADP + dUTP (R02331, EC 2.7.4.6). Catalysed by nucleoside-diphosphate kinase: ndk.

Pyrimidine deoxyribonucleotide biosynthesis, UDP => dTTP (module M00938, complete in this genome)
1) UDP <=> dUDP. Reaction R02018 (nrdA, nrdB), as in step 7 of module M00053.
2) dUDP <=> dUTP. Reaction R02331 (ndk), as in step 8 of module M00053.
3) dUTP => dUMP. dUTP + H2O <=> dUMP + Diphosphate (R02100, EC 3.6.1.23). Catalysed by dUTP diphosphatase: dut (LQZ07_23780).
4) dUMP => dTMP. dUMP + 5,10-Methylenetetrahydrofolate <=> Dihydrofolate + dTMP (R02101, EC 2.1.1.45). Catalysed by thymidylate synthase: LQZ07_19875.
5) dTMP => dTDP. ATP + dTMP <=> ADP + dTDP (R02094, EC 2.7.4.9). Catalysed by dTMP kinase: tmk (LQZ07_13940).
6) dTDP <=> dTTP. ATP + dTDP <=> ADP + dTTP (R02093, EC 2.7.4.6). Catalysed by nucleoside-diphosphate kinase: ndk.

Guanine ribonucleotide biosynthesis, IMP => GDP,GTP (module M00050, complete in this genome)
1) IMP => Xanthosine 5'-phosphate. IMP + NAD+ + H2O <=> Xanthosine 5'-phosphate + NADH + H+ (R01130, EC 1.1.1.205). Catalysed by IMP dehydrogenase: guaB (LQZ07_09675).
2) Xanthosine 5'-phosphate => GMP. ATP + Xanthosine 5'-phosphate + Ammonia <=> AMP + Diphosphate + GMP (R01230, EC 6.3.5.2). Catalysed by GMP synthase (glutamine-hydrolysing): guaA (LQZ07_09680). Alternatively: ATP + Xanthosine 5'-phosphate + L-Glutamine + H2O <=> AMP + Diphosphate + GMP + L-Glutamate (R01231, EC 6.3.5.2). Catalysed by GMP synthase (glutamine-hydrolysing): guaA.
3) GMP <=> GDP. ATP + GMP <=> ADP + GDP (R00332, EC 2.7.4.8). Catalysed by guanylate kinase: gmk (LQZ07_24160).
4) GDP <=> GTP. ATP + GDP <=> ADP + GTP (R00330, EC 2.7.4.6). Catalysed by nucleoside-diphosphate kinase: ndk.

Pyrimidine ribonucleotide biosynthesis, UMP => UDP/UTP,CDP/CTP (module M00052, complete in this genome)
1) UMP <=> UDP. ATP + UMP <=> ADP + UDP (R00158, EC 2.7.4.22). Catalysed by uridylate kinase: pyrH (LQZ07_09820).
2) UDP <=> UTP. ATP + UDP <=> ADP + UTP (R00156, EC 2.7.4.6). Catalysed by nucleoside-diphosphate kinase: ndk.
3) UTP => CTP. ATP + UTP + Ammonia <=> ADP + Orthophosphate + CTP (R00571, EC 6.3.4.2). Catalysed by CTP synthase: LQZ07_17580. Alternatively: ATP + UTP + L-Glutamine + H2O <=> ADP + Orthophosphate + CTP + L-Glutamate (R00573, EC 6.3.4.2). Catalysed by CTP synthase: LQZ07_17580.
4) CTP <=> CDP. ATP + CDP <=> ADP + CTP (R00570, EC 2.7.4.6). Catalysed by nucleoside-diphosphate kinase: ndk.

Adenine ribonucleotide degradation, AMP => Urate (module M00958, complete in this genome)
1) AMP => IMP. Reaction R00181. No gene is listed for this step.
2) IMP => Inosine. IMP + H2O <=> Inosine + Orthophosphate (R01126, EC 3.1.3.5, 3.1.3.-). Catalysed by 5'-nucleotidase: LQZ07_10690; 5'-nucleotidase: LQZ07_11510; 5'/3'-nucleotidase: surE (LQZ07_17550); 5'-nucleotidase / UDP-sugar diphosphatase: nadN (LQZ07_06255), ushA (LQZ07_16815); GMP/IMP 5'-nucleotidase: yrfG (LQZ07_01625).
3) From the substrate of step 1: AMP => Adenosine. AMP + H2O <=> Adenosine + Orthophosphate (R00183, EC 3.1.3.5). Catalysed by 5'-nucleotidase: LQZ07_10690; 5'-nucleotidase: LQZ07_11510; 5'/3'-nucleotidase: surE; 5'-nucleotidase / UDP-sugar diphosphatase: nadN, ushA.
4) Adenosine => Inosine. Adenosine + H2O <=> Inosine + Ammonia (R01560, EC 3.5.4.4). Catalysed by adenosine deaminase: add (LQZ07_06665); purine-nucleoside/S-methyl-5'-thioadenosine phosphorylase / adenosine deaminase: pgeF (LQZ07_19765).
5) Inosine <=> Hypoxanthine. Inosine + Orthophosphate <=> Hypoxanthine + alpha-D-Ribose 1-phosphate (R01863, EC 2.4.2.1). Catalysed by purine-nucleoside phosphorylase: deoD (LQZ07_20395); purine-nucleoside/S-methyl-5'-thioadenosine phosphorylase / adenosine deaminase: pgeF; purine/pyrimidine-nucleoside phosphorylase: LQZ07_06795.
6) Hypoxanthine => Xanthine. Hypoxanthine + NAD+ + H2O <=> Xanthine + NADH + H+ (R01768, EC 1.17.1.4). Catalysed by xanthine dehydrogenase small subunit: xdhA (LQZ07_10335); xanthine dehydrogenase large subunit: xdhB (LQZ07_10330).
7) Xanthine => Urate. Xanthine + NAD+ + H2O <=> Urate + NADH + H+ (R02103, EC 1.17.1.4). Catalysed by xanthine dehydrogenase small subunit: xdhA; xanthine dehydrogenase large subunit: xdhB.

Adenine ribonucleotide biosynthesis, IMP => ADP,ATP (module M00049, complete in this genome)
1) IMP => N6-(1,2-Dicarboxyethyl)-AMP. GTP + IMP + L-Aspartate <=> GDP + Orthophosphate + N6-(1,2-Dicarboxyethyl)-AMP (R01135, EC 6.3.4.4). Catalysed by adenylosuccinate synthase: LQZ07_22165.
2) N6-(1,2-Dicarboxyethyl)-AMP => AMP. N6-(1,2-Dicarboxyethyl)-AMP <=> Fumarate + AMP (R01083, EC 4.3.2.2). Catalysed by adenylosuccinate lyase: purB (LQZ07_11985).
3) AMP <=> ADP. ATP + AMP <=> 2 ADP (R00127, EC 2.7.4.3). Catalysed by adenylate kinase: adk (LQZ07_11960).
4) ADP <=> ATP. ATP + NDP <=> ADP + Nucleoside triphosphate (R00331, EC 2.7.4.6). Catalysed by nucleoside-diphosphate kinase: ndk.

Guanine ribonucleotide degradation, GMP => Urate (module M00959, complete in this genome)
1) GMP => Guanosine. GMP + H2O <=> Guanosine + Orthophosphate (R01227, EC 3.1.3.5, 3.1.3.-). Catalysed by 5'-nucleotidase: LQZ07_10690; 5'-nucleotidase: LQZ07_11510; 5'/3'-nucleotidase: surE; 5'-nucleotidase / UDP-sugar diphosphatase: nadN, ushA; GMP/IMP 5'-nucleotidase: yrfG.
2) Guanosine <=> Guanine. Guanosine + Orthophosphate <=> Guanine + alpha-D-Ribose 1-phosphate (R02147, EC 2.4.2.1). Catalysed by purine-nucleoside phosphorylase: deoD; purine-nucleoside/S-methyl-5'-thioadenosine phosphorylase / adenosine deaminase: pgeF; purine/pyrimidine-nucleoside phosphorylase: LQZ07_06795.
3) Guanine => Xanthine. Guanine + H2O <=> Xanthine + Ammonia (R01676, EC 3.5.4.3). Catalysed by guanine deaminase: guaD (LQZ07_10310).
4) Xanthine => Urate. Reaction R02103 (xdhA, xdhB), as in step 7 of module M00958.

Further reactions
- AMP => Adenine. AMP + H2O <=> Adenine + D-Ribose 5-phosphate (R00182, EC 3.2.2.4). Catalysed by pyrimidine/purine-5'-nucleotide nucleosidase: ppnN (LQZ07_09720).
- Adenine <=> AMP. AMP + Diphosphate <=> Adenine + 5-Phospho-alpha-D-ribose 1-diphosphate (R00190, EC 2.4.2.7). Catalysed by adenine phosphoribosyltransferase: apt (LQZ07_11480).
- Adenine => Hypoxanthine. Adenine + H2O <=> Hypoxanthine + Ammonia (R01244, EC 3.5.4.2). Catalysed by adenine deaminase: LQZ07_11520.
- Hypoxanthine => IMP. IMP + Diphosphate <=> Hypoxanthine + 5-Phospho-alpha-D-ribose 1-diphosphate (R01132, EC 2.4.2.8). Catalysed by hypoxanthine phosphoribosyltransferase: LQZ07_10260, hpt (LQZ07_21665).
- GMP => IMP. IMP + Ammonia + NADP+ <=> GMP + NADPH + H+ (R01134, EC 1.7.1.7). Catalysed by GMP reductase: LQZ07_12570.
- dGTP => Deoxyguanosine. dGTP + H2O <=> Deoxyguanosine + Triphosphate (R01856, EC 3.1.5.1). Catalysed by dGTPase: dgt (LQZ07_06115), LQZ07_16510.
- dGMP => Deoxyguanosine. dGMP + H2O <=> Deoxyguanosine + Orthophosphate (R01968, EC 3.1.3.5). Catalysed by 5'-nucleotidase: LQZ07_10690; 5'-nucleotidase: LQZ07_11510; 5'/3'-nucleotidase: surE; 5'-nucleotidase / UDP-sugar diphosphatase: nadN, ushA.
- Deoxyguanosine <=> Guanine. Deoxyguanosine + Orthophosphate <=> Guanine + 2-Deoxy-D-ribose 1-phosphate (R01969, EC 2.4.2.1). Catalysed by purine-nucleoside phosphorylase: deoD.
- Guanine => GMP. GMP + Diphosphate <=> Guanine + 5-Phospho-alpha-D-ribose 1-diphosphate (R01229, EC 2.4.2.8). Catalysed by hypoxanthine phosphoribosyltransferase: LQZ07_10260, hpt.
- dGMP <=> dGDP. ATP + dGMP <=> ADP + dGDP (R02090, EC 2.7.4.8). Catalysed by guanylate kinase: gmk.
- CMP => Cytosine. CMP + H2O <=> Cytosine + D-Ribose 5-phosphate (R00510, EC 3.2.2.10). Catalysed by pyrimidine/purine-5'-nucleotide nucleosidase: ppnN.
- Cytosine => Uracil. Cytosine + H2O <=> Uracil + Ammonia (R00974, EC 3.5.4.1). Catalysed by cytosine/creatinine deaminase: codA (LQZ07_01450).
- Uracil => UMP. UMP + Diphosphate <=> Uracil + 5-Phospho-alpha-D-ribose 1-diphosphate (R00966, EC 2.4.2.9). Catalysed by uracil phosphoribosyltransferase: upp (LQZ07_08190).
- UMP => Uridine. UMP + H2O <=> Uridine + Orthophosphate (R00963, EC 3.1.3.5, 3.1.3.-). Catalysed by 5'-nucleotidase: LQZ07_10690; 5'-nucleotidase: LQZ07_11510; 5'/3'-nucleotidase: surE; pyrimidine 5'-nucleotidase: yjjG (LQZ07_19925); 5'-nucleotidase / UDP-sugar diphosphatase: nadN, ushA.
- Uridine => UMP. ATP + Uridine <=> ADP + UMP (R00964, EC 2.7.1.48). Catalysed by uridine kinase: udk (LQZ07_14020).
- UMP => Uracil. UMP + H2O <=> Uracil + D-Ribose 5-phosphate (R12955, EC 3.2.2.10). Catalysed by pyrimidine/purine-5'-nucleotide nucleosidase: ppnN.
- Uridine => UMP. GTP + Uridine <=> GDP + UMP (R00968, EC 2.7.1.48). Catalysed by uridine kinase: udk.
- Uridine <=> Uracil. Uridine + Orthophosphate <=> Uracil + alpha-D-Ribose 1-phosphate (R01876, EC 2.4.2.2, 2.4.2.3). Catalysed by uridine phosphorylase: udp (LQZ07_22865); purine/pyrimidine-nucleoside phosphorylase: LQZ07_06795.
- CMP => Cytidine. CMP + H2O <=> Cytidine + Orthophosphate (R00511, EC 3.1.3.5, 3.1.3.-). Catalysed by 5'-nucleotidase: LQZ07_10690; 5'-nucleotidase: LQZ07_11510; 5'/3'-nucleotidase: surE; pyrimidine 5'-nucleotidase: yjjG; 5'-nucleotidase / UDP-sugar diphosphatase: nadN, ushA.
- Cytidine => CMP. ATP + Cytidine <=> ADP + CMP (R00513, EC 2.7.1.48). Catalysed by uridine kinase: udk.
- CMP <=> CDP. ATP + CMP <=> ADP + CDP (R00512, EC 2.7.4.25). Catalysed by CMP/dCMP kinase: cmk (LQZ07_15705).
- Cytidine => CMP. GTP + Cytidine <=> GDP + CMP (R00517, EC 2.7.1.48). Catalysed by uridine kinase: udk.
- Cytidine => Uridine. Cytidine + H2O <=> Uridine + Ammonia (R01878, EC 3.5.4.5). Catalysed by cytidine deaminase: cdd (LQZ07_14755).
- Cytidine <=> Cytosine. Cytidine + Orthophosphate <=> Cytosine + alpha-D-Ribose 1-phosphate (R02296, EC 2.4.2.2). Catalysed by purine/pyrimidine-nucleoside phosphorylase: LQZ07_06795.
- dCMP => dUMP. dCMP + H2O <=> dUMP + Ammonia (R01663, EC 3.5.4.12). Catalysed by dCMP deaminase: LQZ07_11400.
- dUMP => dUDP. ATP + dUMP <=> ADP + dUDP (R02098, EC 2.7.4.9). Catalysed by dTMP kinase: tmk.
- dUMP => Deoxyuridine. dUMP + H2O <=> Deoxyuridine + Orthophosphate (R02102, EC 3.1.3.5, 3.1.3.-). Catalysed by 5'-nucleotidase: LQZ07_10690; 5'-nucleotidase: LQZ07_11510; 5'/3'-nucleotidase: surE; pyrimidine 5'-nucleotidase: yjjG; 5'-nucleotidase / UDP-sugar diphosphatase: nadN, ushA.
- Deoxyuridine => dUMP. ATP + Deoxyuridine <=> ADP + dUMP (R02099, EC 2.7.1.21). Catalysed by thymidine kinase: LQZ07_15645.
- dCMP => Deoxycytidine. dCMP + H2O <=> Deoxycytidine + Orthophosphate (R01664, EC 3.1.3.5, 3.1.3.-). Catalysed by 5'-nucleotidase: LQZ07_10690; 5'-nucleotidase: LQZ07_11510; 5'/3'-nucleotidase: surE; pyrimidine 5'-nucleotidase: yjjG; 5'-nucleotidase / UDP-sugar diphosphatase: nadN, ushA.
- dCMP <=> dCDP. ATP + dCMP <=> ADP + dCDP (R01665, EC 2.7.4.25). Catalysed by CMP/dCMP kinase: cmk.
- Deoxycytidine => Deoxyuridine. Deoxycytidine + H2O <=> Deoxyuridine + Ammonia (R02485, EC 3.5.4.5). Catalysed by cytidine deaminase: cdd.
- dTMP => Thymidine. dTMP + H2O <=> Thymidine + Orthophosphate (R01569, EC 3.1.3.5, 3.1.3.-). Catalysed by 5'-nucleotidase: LQZ07_10690; 5'-nucleotidase: LQZ07_11510; 5'/3'-nucleotidase: surE; pyrimidine 5'-nucleotidase: yjjG; 5'-nucleotidase / UDP-sugar diphosphatase: nadN, ushA.
- Thymidine => dTMP. ATP + Thymidine <=> ADP + dTMP (R01567, EC 2.7.1.21). Catalysed by thymidine kinase: LQZ07_15645.
- dTMP => Thymine. dTMP + H2O <=> Thymine + 2-Deoxy-D-ribose 1-phosphate (R12956, EC 3.2.2.10). Catalysed by pyrimidine/purine-5'-nucleotide nucleosidase: ppnN.
- Thymidine <=> Thymine. Thymidine + Orthophosphate <=> Thymine + 2-Deoxy-D-ribose 1-phosphate (R01570, EC 2.4.2.2, 2.4.2.4). Catalysed by thymidine phosphorylase: deoA (LQZ07_20405); purine/pyrimidine-nucleoside phosphorylase: LQZ07_06795.
- dTTP => dTMP. dTTP + H2O <=> dTMP + Diphosphate (R11323, EC 3.6.1.9, 3.6.1.-). Catalysed by nucleoside triphosphate diphosphatase: mazG (LQZ07_17585); nucleoside triphosphate pyrophosphatase: LQZ07_04830.
- Inosine <=> IMP. ATP + Inosine <=> ADP + IMP (R01131, EC 2.7.1.73). Catalysed by inosine kinase: LQZ07_11130.
- Adenosine <=> Adenine. Adenosine + Orthophosphate <=> Adenine + alpha-D-Ribose 1-phosphate (R01561, EC 2.4.2.1). Catalysed by purine-nucleoside phosphorylase: deoD; purine-nucleoside/S-methyl-5'-thioadenosine phosphorylase / adenosine deaminase: pgeF; purine/pyrimidine-nucleoside phosphorylase: LQZ07_06795.
- Xanthine => Xanthosine 5'-phosphate. Xanthosine 5'-phosphate + Diphosphate <=> Xanthine + 5-Phospho-alpha-D-ribose 1-diphosphate (R02142, EC 2.4.2.8). Catalysed by hypoxanthine phosphoribosyltransferase: LQZ07_10260, hpt.
- Xanthosine 5'-phosphate => Xanthosine. Xanthosine 5'-phosphate + H2O <=> Xanthosine + Orthophosphate (R02719, EC 3.1.3.5). Catalysed by 5'-nucleotidase: LQZ07_10690; 5'-nucleotidase: LQZ07_11510; 5'/3'-nucleotidase: surE; 5'-nucleotidase / UDP-sugar diphosphatase: nadN, ushA.
- Xanthosine <=> Xanthine. Xanthosine + Orthophosphate <=> Xanthine + alpha-D-Ribose 1-phosphate (R02297, EC 2.4.2.1). Catalysed by purine-nucleoside phosphorylase: deoD; purine/pyrimidine-nucleoside phosphorylase: LQZ07_06795.
- ATP => AMP. ATP + H2O <=> AMP + Diphosphate (R00087, EC 3.6.1.9). Catalysed by nucleoside triphosphate diphosphatase: mazG.
- ATP => dATP. ATP + Formate <=> dATP + CO2 + H2O (R11634, EC 1.1.98.6). Catalysed by ribonucleoside-triphosphate reductase (formate): nrdD (LQZ07_13115).
- GTP => GMP. GTP + H2O <=> GMP + Diphosphate (R00426, EC 3.6.1.9). Catalysed by nucleoside triphosphate diphosphatase: mazG.
- GTP => dGTP. GTP + Formate <=> dGTP + CO2 + H2O (R11633, EC 1.1.98.6). Catalysed by ribonucleoside-triphosphate reductase (formate): nrdD.
- UTP => UMP. UTP + H2O <=> UMP + Diphosphate (R00662, EC 3.6.1.9, 3.6.1.-). Catalysed by nucleoside triphosphate diphosphatase: mazG; nucleoside triphosphate pyrophosphatase: LQZ07_04830; UTP pyrophosphatase: LQZ07_00550.
- UTP => dUTP. UTP + Formate <=> dUTP + CO2 + H2O (R11635, EC 1.1.98.6). Catalysed by ribonucleoside-triphosphate reductase (formate): nrdD.
- CTP => CMP. CTP + H2O <=> CMP + Diphosphate (R00515, EC 3.6.1.9, 3.6.1.-). Catalysed by nucleoside triphosphate diphosphatase: mazG; nucleoside triphosphate pyrophosphatase: LQZ07_04830.
- CTP => dCTP. CTP + Formate <=> dCTP + CO2 + H2O (R11636, EC 1.1.98.6). Catalysed by ribonucleoside-triphosphate reductase (formate): nrdD.
- Guanosine <=> GMP. ATP + Guanosine <=> ADP + GMP (R01228, EC 2.7.1.73). Catalysed by inosine kinase: LQZ07_11130.
- XTP => Xanthosine 5'-phosphate. XTP + H2O <=> Xanthosine 5'-phosphate + Diphosphate (R02720, EC 3.6.1.66). Catalysed by XTP/dITP diphosphohydrolase: rdgB (LQZ07_20195).
- dIDP <=> dITP. ATP + dIDP <=> ADP + dITP (R03530, EC 2.7.4.6). Catalysed by nucleoside-diphosphate kinase: ndk.
- dITP => 2'-Deoxyinosine 5'-phosphate. dITP + H2O <=> 2'-Deoxyinosine 5'-phosphate + Diphosphate (R03531, EC 3.6.1.66). Catalysed by XTP/dITP diphosphohydrolase: rdgB.
- 2'-Deoxyinosine 5'-phosphate => Deoxyinosine. 2'-Deoxyinosine 5'-phosphate + H2O <=> Deoxyinosine + Orthophosphate (R12958, EC 3.1.3.5). Catalysed by 5'-nucleotidase: LQZ07_10690; 5'-nucleotidase: LQZ07_11510; 5'/3'-nucleotidase: surE; 5'-nucleotidase / UDP-sugar diphosphatase: nadN, ushA.
- Deoxyinosine <=> Hypoxanthine. Deoxyinosine + Orthophosphate <=> Hypoxanthine + 2-Deoxy-D-ribose 1-phosphate (R02748, EC 2.4.2.1). Catalysed by purine-nucleoside phosphorylase: deoD.
- XTP => XDP. XTP + H2O <=> XDP + Orthophosphate (R12589, EC 3.6.1.73). Catalysed by inosine/xanthosine triphosphatase: yjjX (LQZ07_07090).
- ITP => IDP. ITP + H2O <=> IDP + Orthophosphate (R00719, EC 3.6.1.73). Catalysed by inosine/xanthosine triphosphatase: yjjX.
- IDP <=> ITP. ATP + IDP <=> ADP + ITP (R00722, EC 2.7.4.6). Catalysed by nucleoside-diphosphate kinase: ndk.
- dAMP <=> dADP. ATP + dAMP <=> ADP + dADP (R01547, EC 2.7.4.3). Catalysed by adenylate kinase: adk.
- dAMP => Deoxyadenosine. dAMP + H2O <=> Deoxyadenosine + Orthophosphate (R02088, EC 3.1.3.5). Catalysed by 5'-nucleotidase: LQZ07_10690; 5'-nucleotidase: LQZ07_11510; 5'/3'-nucleotidase: surE; 5'-nucleotidase / UDP-sugar diphosphatase: nadN, ushA.
- Deoxyadenosine => Deoxyinosine. Deoxyadenosine + H2O <=> Deoxyinosine + Ammonia (R02556, EC 3.5.4.4). Catalysed by adenosine deaminase: add.
- Deoxyadenosine <=> Adenine. Deoxyadenosine + Orthophosphate <=> Adenine + 2-Deoxy-D-ribose 1-phosphate (R02557, EC 2.4.2.1). Catalysed by purine-nucleoside phosphorylase: deoD.

Modules complete in this genome
- Adenine ribonucleotide biosynthesis, IMP => ADP,ATP (M00049)
- Guanine ribonucleotide biosynthesis, IMP => GDP,GTP (M00050)
- Pyrimidine ribonucleotide biosynthesis, UMP => UDP/UTP,CDP/CTP (M00052)
- Deoxyribonucleotide biosynthesis, ADP/GDP/CDP/UDP => dATP/dGTP/dCTP/dUTP (M00053)
- Pyrimidine deoxyribonucleotide biosynthesis, UDP => dTTP (M00938)
- Guanine ribonucleotide degradation, GMP => Urate (M00959)
- Adenine ribonucleotide degradation, AMP => Urate (M00958)
